Transport in Escherichia coli str. K-12 substr. MG1655 (part 27 of 50)
Subsystem of results_no_weight_file (opencobra/cobratoolbox), a genome-scale metabolic model of Escherichia coli str. K-12 substr. MG1655. It holds 14343 reactions.
The model file names no subsystems; reactions are grouped by the subsystem or pathway that their identifiers have in BiGG, VMH, KEGG or MetaCyc, so a group may be only a fragment of its pathway.

- Pratensein [periplasm] <-> Pratensein [cytosol]. Transport of-C10520 ([c] to[p]), no gene assigned.
- Prunetin [extracellular space] <-> Prunetin [cytosol]. Transport of-C10521 ([c] to[e]), no gene assigned.
- Prunetin [periplasm] <-> Prunetin [cytosol]. Transport of-C10521 ([c] to[p]), no gene assigned.
- Pseudobaptigenin [extracellular space] <-> Pseudobaptigenin [cytosol]. Transport of-C10522 ([c] to[e]), no gene assigned.
- Pseudobaptigenin [periplasm] <-> Pseudobaptigenin [cytosol]. Transport of-C10522 ([c] to[p]), no gene assigned.
- Trifolirhizin [extracellular space] <-> Trifolirhizin [cytosol]. Transport of-C10538 ([c] to[e]), no gene assigned.
- Trifolirhizin [periplasm] <-> Trifolirhizin [cytosol]. Transport of-C10538 ([c] to[p]), no gene assigned.
- Acronine [extracellular space] <-> Acronine [cytosol]. Transport of-C10632 ([c] to[e]), no gene assigned.
- Acronine [periplasm] <-> Acronine [cytosol]. Transport of-C10632 ([c] to[p]), no gene assigned.
- Dictamnine [extracellular space] <-> Dictamnine [cytosol]. Transport of-C10660 ([c] to[e]), no gene assigned.
- Dictamnine [periplasm] <-> Dictamnine [cytosol]. Transport of-C10660 ([c] to[p]), no gene assigned.
- 4'-Hydroxyacetophenone [extracellular space] <-> 4'-Hydroxyacetophenone [cytosol]. Transport of-C10700 ([c] to[e]), no gene assigned.
- 4'-Hydroxyacetophenone [periplasm] <-> 4'-Hydroxyacetophenone [cytosol]. Transport of-C10700 ([c] to[p]), no gene assigned.
- Melicopicine [extracellular space] <-> Melicopicine [cytosol]. Transport of-C10722 ([c] to[e]), no gene assigned.
- Melicopicine [periplasm] <-> Melicopicine [cytosol]. Transport of-C10722 ([c] to[p]), no gene assigned.
- Vasicine [extracellular space] <-> Vasicine [cytosol]. Transport of-C10733 ([c] to[e]), no gene assigned.
- Vasicine [periplasm] <-> Vasicine [cytosol]. Transport of-C10733 ([c] to[p]), no gene assigned.
- Rutacridone [extracellular space] <-> Rutacridone [cytosol]. Transport of-C10738 ([c] to[e]), no gene assigned.
- Rutacridone [periplasm] <-> Rutacridone [cytosol]. Transport of-C10738 ([c] to[p]), no gene assigned.
- Skimmianine [extracellular space] <-> Skimmianine [cytosol]. Transport of-C10740 ([c] to[e]), no gene assigned.
- Skimmianine [periplasm] <-> Skimmianine [cytosol]. Transport of-C10740 ([c] to[p]), no gene assigned.
- Cytisine [extracellular space] <-> Cytisine [cytosol]. Transport of-C10763 ([c] to[e]), no gene assigned.
- Cytisine [periplasm] <-> Cytisine [cytosol]. Transport of-C10763 ([c] to[p]), no gene assigned.
- Lupanine [extracellular space] <-> Lupanine [cytosol]. Transport of-C10772 ([c] to[e]), no gene assigned.
- Lupanine [periplasm] <-> Lupanine [cytosol]. Transport of-C10772 ([c] to[p]), no gene assigned.
- Lupinine [extracellular space] <-> Lupinine [cytosol]. Transport of-C10773 ([c] to[e]), no gene assigned.
- Lupinine [periplasm] <-> Lupinine [cytosol]. Transport of-C10773 ([c] to[p]), no gene assigned.
- Sparteine [extracellular space] <-> Sparteine [cytosol]. Transport of-C10783 ([c] to[e]), no gene assigned.
- Sparteine [periplasm] <-> Sparteine [cytosol]. Transport of-C10783 ([c] to[p]), no gene assigned.
- Geranylhy droquinone [extracellular space] <-> Geranylhy droquinone [cytosol]. Transport of-C10793 ([c] to[e]), no gene assigned.
- Geranylhy droquinone [periplasm] <-> Geranylhy droquinone [cytosol]. Transport of-C10793 ([c] to[p]), no gene assigned.
- Solasodine [extracellular space] <-> Solasodine [cytosol]. Transport of-C10822 ([c] to[e]), no gene assigned.
- Solasodine [periplasm] <-> Solasodine [cytosol]. Transport of-C10822 ([c] to[p]), no gene assigned.
- Tomatidine [extracellular space] <-> Tomatidine [cytosol]. Transport of-C10826 ([c] to[e]), no gene assigned.
- Tomatidine [periplasm] <-> Tomatidine [cytosol]. Transport of-C10826 ([c] to[p]), no gene assigned.
- Syringic acid [extracellular space] <-> Syringic acid [cytosol]. Transport of-C10833 ([c] to[e]), no gene assigned.
- Syringic acid [periplasm] <-> Syringic acid [cytosol]. Transport of-C10833 ([c] to[p]), no gene assigned.
- Calystegin A3 [extracellular space] <-> Calystegin A3 [cytosol]. Transport of-C10850 ([c] to[e]), no gene assigned.
- Calystegin A3 [periplasm] <-> Calystegin A3 [cytosol]. Transport of-C10850 ([c] to[p]), no gene assigned.
- Littorine [extracellular space] <-> Littorine [cytosol]. Transport of-C10860 ([c] to[e]), no gene assigned.
- Littorine [periplasm] <-> Littorine [cytosol]. Transport of-C10860 ([c] to[p]), no gene assigned.
- Pseudopelletierine [extracellular space] <-> Pseudopelletierine [cytosol]. Transport of-C10865 ([c] to[e]), no gene assigned.
- Pseudopelletierine [periplasm] <-> Pseudopelletierine [cytosol]. Transport of-C10865 ([c] to[p]), no gene assigned.
- D-Fructose [extracellular space] <-> D-Fructose [cytosol]. Transport of-C10906 ([c] to[e]), no gene assigned.
- D-Fructose [periplasm] <-> D-Fructose [cytosol]. Transport of-C10906 ([c] to[p]), no gene assigned.
- Caffeyl aldehyde [extracellular space] <-> Caffeyl aldehyde [cytosol]. Transport of-C10945 ([c] to[e]), no gene assigned.
- Caffeyl aldehyde [periplasm] <-> Caffeyl aldehyde [cytosol]. Transport of-C10945 ([c] to[p]), no gene assigned.
- 4-Methylaminobutanal [extracellular space] <-> 4-Methylaminobutanal [cytosol]. Transport of-C10974 ([c] to[e]), no gene assigned.
- 4-Methylaminobutanal [periplasm] <-> 4-Methylaminobutanal [cytosol]. Transport of-C10974 ([c] to[p]), no gene assigned.
- 2,6-DMA [extracellular space] <-> 2,6-DMA [cytosol]. Transport of-C11004 ([c] to[e]), no gene assigned.
- 2,6-DMA [periplasm] <-> 2,6-DMA [cytosol]. Transport of-C11004 ([c] to[p]), no gene assigned.
- 2,4-DNT [extracellular space] <-> 2,4-DNT [cytosol]. Transport of-C11006 ([c] to[e]), no gene assigned.
- 2,4-DNT [periplasm] <-> 2,4-DNT [cytosol]. Transport of-C11006 ([c] to[p]), no gene assigned.
- Bromobenzene [extracellular space] <-> Bromobenzene [cytosol]. Transport of-C11036 ([c] to[e]), no gene assigned.
- Bromobenzene [periplasm] <-> Bromobenzene [cytosol]. Transport of-C11036 ([c] to[p]), no gene assigned.
- 2'-Deoxy-5-hydroxymethylcytidine-5'-diphosphate [extracellular space] <-> 2'-Deoxy-5-hydroxymethylcytidine-5'-diphosphate [cytosol]. Transport of-C11038 ([c] to[e]), no gene assigned.
- 2'-Deoxy-5-hydroxymethylcytidine-5'-diphosphate [periplasm] <-> 2'-Deoxy-5-hydroxymethylcytidine-5'-diphosphate [cytosol]. Transport of-C11038 ([c] to[p]), no gene assigned.
- 2'-Deoxy-5-hydroxymethylcytidine-5'-triphosphate [extracellular space] <-> 2'-Deoxy-5-hydroxymethylcytidine-5'-triphosphate [cytosol]. Transport of-C11039 ([c] to[e]), no gene assigned.
- 2'-Deoxy-5-hydroxymethylcytidine-5'-triphosphate [periplasm] <-> 2'-Deoxy-5-hydroxymethylcytidine-5'-triphosphate [cytosol]. Transport of-C11039 ([c] to[p]), no gene assigned.
- 4-Hydroxybutyryl-CoA [extracellular space] <-> 4-Hydroxybutyryl-CoA [cytosol]. Transport of-C11062 ([c] to[e]), no gene assigned.
- 4-Hydroxybutyryl-CoA [periplasm] <-> 4-Hydroxybutyryl-CoA [cytosol]. Transport of-C11062 ([c] to[p]), no gene assigned.
- 1,2-Dibromoethane [extracellular space] <-> 1,2-Dibromoethane [cytosol]. Transport of-C11088 ([c] to[e]), no gene assigned.
- 1,2-Dibromoethane [periplasm] <-> 1,2-Dibromoethane [cytosol]. Transport of-C11088 ([c] to[p]), no gene assigned.
- Dioxindole [extracellular space] <-> Dioxindole [cytosol]. Transport of-C11130 ([c] to[e]), no gene assigned.
- Dioxindole [periplasm] <-> Dioxindole [cytosol]. Transport of-C11130 ([c] to[p]), no gene assigned.
- 2-Methoxy-estradiol-17beta 3-glucuronide [extracellular space] <-> 2-Methoxy-estradiol-17beta 3-glucuronide [cytosol]. Transport of-C11131 ([c] to[e]), no gene assigned.
- 2-Methoxy-estradiol-17beta 3-glucuronide [periplasm] <-> 2-Methoxy-estradiol-17beta 3-glucuronide [cytosol]. Transport of-C11131 ([c] to[p]), no gene assigned.
- 2-Methoxyestrone 3-glucuronide [extracellular space] <-> 2-Methoxyestrone 3-glucuronide [cytosol]. Transport of-C11132 ([c] to[e]), no gene assigned.
- 2-Methoxyestrone 3-glucuronide [periplasm] <-> 2-Methoxyestrone 3-glucuronide [cytosol]. Transport of-C11132 ([c] to[p]), no gene assigned.
- TCE epoxide [extracellular space] <-> TCE epoxide [cytosol]. Transport of-C11148 ([c] to[e]), no gene assigned.
- TCE epoxide [periplasm] <-> TCE epoxide [cytosol]. Transport of-C11148 ([c] to[p]), no gene assigned.
- Dichloroacetate [extracellular space] <-> Dichloroacetate [cytosol]. Transport of-C11149 ([c] to[e]), no gene assigned.
- Dichloroacetate [periplasm] <-> Dichloroacetate [cytosol]. Transport of-C11149 ([c] to[p]), no gene assigned.
- Trichloroacetate [extracellular space] <-> Trichloroacetate [cytosol]. Transport of-C11150 ([c] to[e]), no gene assigned.
- Trichloroacetate [periplasm] <-> Trichloroacetate [cytosol]. Transport of-C11150 ([c] to[p]), no gene assigned.
- SN-38 [extracellular space] <-> SN-38 [cytosol]. Transport of-C11173 ([c] to[e]), no gene assigned.
- SN-38 [periplasm] <-> SN-38 [cytosol]. Transport of-C11173 ([c] to[p]), no gene assigned.
- 1-Diphosinositol pentakisphosphate [extracellular space] <-> 1-Diphosinositol pentakisphosphate [cytosol]. Transport of-C11174 ([c] to[e]), no gene assigned.
- 1-Diphosinositol pentakisphosphate [periplasm] <-> 1-Diphosinositol pentakisphosphate [cytosol]. Transport of-C11174 ([c] to[p]), no gene assigned.
- Arsenate [extracellular space] <-> Arsenate [cytosol]. Transport of-C11215 ([c] to[e]), no gene assigned.
- Arsenate [periplasm] <-> Arsenate [cytosol]. Transport of-C11215 ([c] to[p]), no gene assigned.
- Bacterio-chlorophyll a [extracellular space] <-> Bacterio-chlorophyll a [cytosol]. Transport of-C11242 ([c] to[e]), no gene assigned.
- Bacterio-chlorophyll a [periplasm] <-> Bacterio-chlorophyll a [cytosol]. Transport of-C11242 ([c] to[p]), no gene assigned.
- Bacterio-chlorophyll b [extracellular space] <-> Bacterio-chlorophyll b [cytosol]. Transport of-C11243 ([c] to[e]), no gene assigned.
- Bacterio-chlorophyll b [periplasm] <-> Bacterio-chlorophyll b [cytosol]. Transport of-C11243 ([c] to[p]), no gene assigned.
- Cyclohexane [extracellular space] <-> Cyclohexane [cytosol]. Transport of-C11249 ([c] to[e]), no gene assigned.
- Cyclohexane [periplasm] <-> Cyclohexane [cytosol]. Transport of-C11249 ([c] to[p]), no gene assigned.
- Colcemid [extracellular space] <-> Colcemid [cytosol]. Transport of-C11250 ([c] to[e]), no gene assigned.
- Colcemid [periplasm] <-> Colcemid [cytosol]. Transport of-C11250 ([c] to[p]), no gene assigned.
- Fluorobenzene [extracellular space] <-> Fluorobenzene [cytosol]. Transport of-C11272 ([c] to[e]), no gene assigned.
- Fluorobenzene [periplasm] <-> Fluorobenzene [cytosol]. Transport of-C11272 ([c] to[p]), no gene assigned.
- Sulfoglycolithocholate [extracellular space] <-> Sulfoglycolithocholate [cytosol]. Transport of-C11301 ([c] to[e]), no gene assigned.
- Sulfoglycolithocholate [periplasm] <-> Sulfoglycolithocholate [cytosol]. Transport of-C11301 ([c] to[p]), no gene assigned.
- Bornyl acetate [extracellular space] <-> Bornyl acetate [cytosol]. Transport of-C11338 ([c] to[e]), no gene assigned.
- Bornyl acetate [periplasm] <-> Bornyl acetate [cytosol]. Transport of-C11338 ([c] to[p]), no gene assigned.
- (S)-1-Phenylethanol [extracellular space] <-> (S)-1-Phenylethanol [cytosol]. Transport of-C11348 ([c] to[e]), no gene assigned.
- (S)-1-Phenylethanol [periplasm] <-> (S)-1-Phenylethanol [cytosol]. Transport of-C11348 ([c] to[p]), no gene assigned.
- Amino group donor [extracellular space] <-> Amino group donor [cytosol]. Transport of-C11349 ([c] to[e]), no gene assigned.
- Amino group donor [periplasm] <-> Amino group donor [cytosol]. Transport of-C11349 ([c] to[p]), no gene assigned.
- 1D-1-Guanidino-3-amino-1,3-dideoxy-scyllo-inositol 6-phosphate [extracellular space] <-> 1D-1-Guanidino-3-amino-1,3-dideoxy-scyllo-inositol 6-phosphate [cytosol]. Transport of-C11351 ([c] to[e]), no gene assigned.
- 1D-1-Guanidino-3-amino-1,3-dideoxy-scyllo-inositol 6-phosphate [periplasm] <-> 1D-1-Guanidino-3-amino-1,3-dideoxy-scyllo-inositol 6-phosphate [cytosol]. Transport of-C11351 ([c] to[p]), no gene assigned.
- 5,6-Dichloro-1,3-cyclohexadiene [extracellular space] <-> 5,6-Dichloro-1,3-cyclohexadiene [cytosol]. Transport of-C11352 ([c] to[e]), no gene assigned.
- 5,6-Dichloro-1,3-cyclohexadiene [periplasm] <-> 5,6-Dichloro-1,3-cyclohexadiene [cytosol]. Transport of-C11352 ([c] to[p]), no gene assigned.
- 2-Hydroxy-3-chloropenta-2,4-dienoate [extracellular space] <-> 2-Hydroxy-3-chloropenta-2,4-dienoate [cytosol]. Transport of-C11353 ([c] to[e]), no gene assigned.
- 2-Hydroxy-3-chloropenta-2,4-dienoate [periplasm] <-> 2-Hydroxy-3-chloropenta-2,4-dienoate [cytosol]. Transport of-C11353 ([c] to[p]), no gene assigned.
- 2-Hydroxy-cis-hex-2,4-dienoate [extracellular space] <-> 2-Hydroxy-cis-hex-2,4-dienoate [cytosol]. Transport of-C11354 ([c] to[e]), no gene assigned.
- 2-Hydroxy-cis-hex-2,4-dienoate [periplasm] <-> 2-Hydroxy-cis-hex-2,4-dienoate [cytosol]. Transport of-C11354 ([c] to[p]), no gene assigned.
- (-)-Hygrine [extracellular space] <-> (-)-Hygrine [cytosol]. Transport of-C11359 ([c] to[e]), no gene assigned.
- (-)-Hygrine [periplasm] <-> (-)-Hygrine [cytosol]. Transport of-C11359 ([c] to[p]), no gene assigned.
- SN-38G [extracellular space] <-> SN-38G [cytosol]. Transport of-C11376 ([c] to[e]), no gene assigned.
- SN-38G [periplasm] <-> SN-38G [cytosol]. Transport of-C11376 ([c] to[p]), no gene assigned.
- alpha-N-Acetylneuraminyl-2,6-beta-D-galactosyl-1,4-N-acetyl-D- glucosaminyl-glycoprotein [extracellular space] <-> alpha-N-Acetylneuraminyl-2,6-beta-D-galactosyl-1,4-N-acetyl-D- glucosaminyl-glycoprotein [cytosol]. Transport of-C11377 ([c] to[e]), no gene assigned.
- alpha-N-Acetylneuraminyl-2,6-beta-D-galactosyl-1,4-N-acetyl-D- glucosaminyl-glycoprotein [periplasm] <-> alpha-N-Acetylneuraminyl-2,6-beta-D-galactosyl-1,4-N-acetyl-D- glucosaminyl-glycoprotein [cytosol]. Transport of-C11377 ([c] to[p]), no gene assigned.
- Cinchonidine [extracellular space] <-> Cinchonidine [cytosol]. Transport of-C11379 ([c] to[e]), no gene assigned.
- Cinchonidine [periplasm] <-> Cinchonidine [cytosol]. Transport of-C11379 ([c] to[p]), no gene assigned.
- (+)-(4S)-carvone [extracellular space] <-> (+)-(4S)-carvone [cytosol]. Transport of-C11383 ([c] to[e]), no gene assigned.
- (+)-(4S)-carvone [periplasm] <-> (+)-(4S)-carvone [cytosol]. Transport of-C11383 ([c] to[p]), no gene assigned.
- (S)-(-)-Citronellal [extracellular space] <-> (S)-(-)-Citronellal [cytosol]. Transport of-C11384 ([c] to[e]), no gene assigned.
- (S)-(-)-Citronellal [periplasm] <-> (S)-(-)-Citronellal [cytosol]. Transport of-C11384 ([c] to[p]), no gene assigned.
- (-)-Citronellol [extracellular space] <-> (-)-Citronellol [cytosol]. Transport of-C11386 ([c] to[e]), no gene assigned.
- (-)-Citronellol [periplasm] <-> (-)-Citronellol [cytosol]. Transport of-C11386 ([c] to[p]), no gene assigned.
- (-)-3,7-dimethyl-1,6-octadien-3-ol [extracellular space] <-> (-)-3,7-dimethyl-1,6-octadien-3-ol [cytosol]. Transport of-C11388 ([c] to[e]), no gene assigned.
- (-)-3,7-dimethyl-1,6-octadien-3-ol [periplasm] <-> (-)-3,7-dimethyl-1,6-octadien-3-ol [cytosol]. Transport of-C11388 ([c] to[p]), no gene assigned.
- (+)-Linalool [extracellular space] <-> (+)-Linalool [cytosol]. Transport of-C11389 ([c] to[e]), no gene assigned.
- (+)-Linalool [periplasm] <-> (+)-Linalool [cytosol]. Transport of-C11389 ([c] to[p]), no gene assigned.
- (L)-alpha-Terpineol [extracellular space] <-> (L)-alpha-Terpineol [cytosol]. Transport of-C11393 ([c] to[e]), no gene assigned.
- (L)-alpha-Terpineol [periplasm] <-> (L)-alpha-Terpineol [cytosol]. Transport of-C11393 ([c] to[p]), no gene assigned.
- (4R,6R)-cis-Carveol [extracellular space] <-> (4R,6R)-cis-Carveol [cytosol]. Transport of-C11395 ([c] to[e]), no gene assigned.
- (4R,6R)-cis-Carveol [periplasm] <-> (4R,6R)-cis-Carveol [cytosol]. Transport of-C11395 ([c] to[p]), no gene assigned.
- (1R,2R,4R)-Dihydrocarveol [extracellular space] <-> (1R,2R,4R)-Dihydrocarveol [cytosol]. Transport of-C11396 ([c] to[e]), no gene assigned.
- (1R,2R,4R)-Dihydrocarveol [periplasm] <-> (1R,2R,4R)-Dihydrocarveol [cytosol]. Transport of-C11396 ([c] to[p]), no gene assigned.
- (1R,2S,4R)-Neo-dihydrocarveol [extracellular space] <-> (1R,2S,4R)-Neo-dihydrocarveol [cytosol]. Transport of-C11397 ([c] to[e]), no gene assigned.
- (1R,2S,4R)-Neo-dihydrocarveol [periplasm] <-> (1R,2S,4R)-Neo-dihydrocarveol [cytosol]. Transport of-C11397 ([c] to[p]), no gene assigned.
- (1R,4R)-Dihydrocarvone [extracellular space] <-> (1R,4R)-Dihydrocarvone [cytosol]. Transport of-C11398 ([c] to[e]), no gene assigned.
- (1R,4R)-Dihydrocarvone [periplasm] <-> (1R,4R)-Dihydrocarvone [cytosol]. Transport of-C11398 ([c] to[p]), no gene assigned.
- (1S,2S,4R)-Iso-dihydrocarveol [extracellular space] <-> (1S,2S,4R)-Iso-dihydrocarveol [cytosol]. Transport of-C11399 ([c] to[e]), no gene assigned.
- (1S,2S,4R)-Iso-dihydrocarveol [periplasm] <-> (1S,2S,4R)-Iso-dihydrocarveol [cytosol]. Transport of-C11399 ([c] to[p]), no gene assigned.
- (1S,2R,4R)-Neoiso-dihydrocarveol [extracellular space] <-> (1S,2R,4R)-Neoiso-dihydrocarveol [cytosol]. Transport of-C11400 ([c] to[e]), no gene assigned.
- (1S,2R,4R)-Neoiso-dihydrocarveol [periplasm] <-> (1S,2R,4R)-Neoiso-dihydrocarveol [cytosol]. Transport of-C11400 ([c] to[p]), no gene assigned.
- (1S,4R)-Iso-dihydrocarvone [extracellular space] <-> (1S,4R)-Iso-dihydrocarvone [cytosol]. Transport of-C11401 ([c] to[e]), no gene assigned.
- (1S,4R)-Iso-dihydrocarvone [periplasm] <-> (1S,4R)-Iso-dihydrocarvone [cytosol]. Transport of-C11401 ([c] to[p]), no gene assigned.
- (4R,7R)-4-Isopropenyl-7-methyl-2-oxo-oxepanone [extracellular space] <-> (4R,7R)-4-Isopropenyl-7-methyl-2-oxo-oxepanone [cytosol]. Transport of-C11402 ([c] to[e]), no gene assigned.
- (4R,7R)-4-Isopropenyl-7-methyl-2-oxo-oxepanone [periplasm] <-> (4R,7R)-4-Isopropenyl-7-methyl-2-oxo-oxepanone [cytosol]. Transport of-C11402 ([c] to[p]), no gene assigned.
- (3S,6R)-6-Isopropenyl-3-methyl-2-oxo-oxepanone [extracellular space] <-> (3S,6R)-6-Isopropenyl-3-methyl-2-oxo-oxepanone [cytosol]. Transport of-C11403 ([c] to[e]), no gene assigned.
- (3S,6R)-6-Isopropenyl-3-methyl-2-oxo-oxepanone [periplasm] <-> (3S,6R)-6-Isopropenyl-3-methyl-2-oxo-oxepanone [cytosol]. Transport of-C11403 ([c] to[p]), no gene assigned.
- (3R)-6-Hydroxy-3-isopropenyl-heptanoate [extracellular space] <-> (3R)-6-Hydroxy-3-isopropenyl-heptanoate [cytosol]. Transport of-C11404 ([c] to[e]), no gene assigned.
- (3R)-6-Hydroxy-3-isopropenyl-heptanoate [periplasm] <-> (3R)-6-Hydroxy-3-isopropenyl-heptanoate [cytosol]. Transport of-C11404 ([c] to[p]), no gene assigned.
- (3R)-3-Isopropenyl-6-oxoheptanoate [extracellular space] <-> (3R)-3-Isopropenyl-6-oxoheptanoate [cytosol]. Transport of-C11405 ([c] to[e]), no gene assigned.
- (3R)-3-Isopropenyl-6-oxoheptanoate [periplasm] <-> (3R)-3-Isopropenyl-6-oxoheptanoate [cytosol]. Transport of-C11405 ([c] to[p]), no gene assigned.
- (5R)-6-Hydroxy-5-isopropenyl-2-methylhexanoate [extracellular space] <-> (5R)-6-Hydroxy-5-isopropenyl-2-methylhexanoate [cytosol]. Transport of-C11406 ([c] to[e]), no gene assigned.
- (5R)-6-Hydroxy-5-isopropenyl-2-methylhexanoate [periplasm] <-> (5R)-6-Hydroxy-5-isopropenyl-2-methylhexanoate [cytosol]. Transport of-C11406 ([c] to[p]), no gene assigned.
- (3R)-3-Isopropenyl-6-oxoheptanoyl-CoA [extracellular space] <-> (3R)-3-Isopropenyl-6-oxoheptanoyl-CoA [cytosol]. Transport of-C11407 ([c] to[e]), no gene assigned.
- (3R)-3-Isopropenyl-6-oxoheptanoyl-CoA [periplasm] <-> (3R)-3-Isopropenyl-6-oxoheptanoyl-CoA [cytosol]. Transport of-C11407 ([c] to[p]), no gene assigned.
- (4S,6S)-cis-Carveol [extracellular space] <-> (4S,6S)-cis-Carveol [cytosol]. Transport of-C11408 ([c] to[e]), no gene assigned.
- (4S,6S)-cis-Carveol [periplasm] <-> (4S,6S)-cis-Carveol [cytosol]. Transport of-C11408 ([c] to[p]), no gene assigned.
- (+)-trans-Carveol [extracellular space] <-> (+)-trans-Carveol [cytosol]. Transport of-C11409 ([c] to[e]), no gene assigned.
- (+)-trans-Carveol [periplasm] <-> (+)-trans-Carveol [cytosol]. Transport of-C11409 ([c] to[p]), no gene assigned.
- (1R,2S,4S)- Neoiso-dihydrocarveol [extracellular space] <-> (1R,2S,4S)- Neoiso-dihydrocarveol [cytosol]. Transport of-C11410 ([c] to[e]), no gene assigned.
- (1R,2S,4S)- Neoiso-dihydrocarveol [periplasm] <-> (1R,2S,4S)- Neoiso-dihydrocarveol [cytosol]. Transport of-C11410 ([c] to[p]), no gene assigned.
- (1R,2R,4S)-Iso-dihydrocarveol [extracellular space] <-> (1R,2R,4S)-Iso-dihydrocarveol [cytosol]. Transport of-C11411 ([c] to[e]), no gene assigned.
- (1R,2R,4S)-Iso-dihydrocarveol [periplasm] <-> (1R,2R,4S)-Iso-dihydrocarveol [cytosol]. Transport of-C11411 ([c] to[p]), no gene assigned.
- (1R,4S)-Iso-dihydrocarvone [extracellular space] <-> (1R,4S)-Iso-dihydrocarvone [cytosol]. Transport of-C11412 ([c] to[e]), no gene assigned.
- (1R,4S)-Iso-dihydrocarvone [periplasm] <-> (1R,4S)-Iso-dihydrocarvone [cytosol]. Transport of-C11412 ([c] to[p]), no gene assigned.
- (1S,2S,4S)-Dihydrocarveol [extracellular space] <-> (1S,2S,4S)-Dihydrocarveol [cytosol]. Transport of-C11413 ([c] to[e]), no gene assigned.
- (1S,2S,4S)-Dihydrocarveol [periplasm] <-> (1S,2S,4S)-Dihydrocarveol [cytosol]. Transport of-C11413 ([c] to[p]), no gene assigned.
- (4S,7R)-4-Isopropenyl-7-methyl-2-oxo-oxepanone [extracellular space] <-> (4S,7R)-4-Isopropenyl-7-methyl-2-oxo-oxepanone [cytosol]. Transport of-C11414 ([c] to[e]), no gene assigned.
- (4S,7R)-4-Isopropenyl-7-methyl-2-oxo-oxepanone [periplasm] <-> (4S,7R)-4-Isopropenyl-7-methyl-2-oxo-oxepanone [cytosol]. Transport of-C11414 ([c] to[p]), no gene assigned.
- (1S,4S)-Dihydrocarvone [extracellular space] <-> (1S,4S)-Dihydrocarvone [cytosol]. Transport of-C11415 ([c] to[e]), no gene assigned.
- (1S,4S)-Dihydrocarvone [periplasm] <-> (1S,4S)-Dihydrocarvone [cytosol]. Transport of-C11415 ([c] to[p]), no gene assigned.
- (1S,2R,4S)-Neo-dihydrocarveol [extracellular space] <-> (1S,2R,4S)-Neo-dihydrocarveol [cytosol]. Transport of-C11416 ([c] to[e]), no gene assigned.
- (1S,2R,4S)-Neo-dihydrocarveol [periplasm] <-> (1S,2R,4S)-Neo-dihydrocarveol [cytosol]. Transport of-C11416 ([c] to[p]), no gene assigned.
- (3S)-6-Hydroxy-3-isopropenyl-heptanoate [extracellular space] <-> (3S)-6-Hydroxy-3-isopropenyl-heptanoate [cytosol]. Transport of-C11417 ([c] to[e]), no gene assigned.
- (3S)-6-Hydroxy-3-isopropenyl-heptanoate [periplasm] <-> (3S)-6-Hydroxy-3-isopropenyl-heptanoate [cytosol]. Transport of-C11417 ([c] to[p]), no gene assigned.
- (3S,6S)-6-Isopropenyl-3-methyl-2-oxo-oxepanone [extracellular space] <-> (3S,6S)-6-Isopropenyl-3-methyl-2-oxo-oxepanone [cytosol]. Transport of-C11418 ([c] to[e]), no gene assigned.
- (3S,6S)-6-Isopropenyl-3-methyl-2-oxo-oxepanone [periplasm] <-> (3S,6S)-6-Isopropenyl-3-methyl-2-oxo-oxepanone [cytosol]. Transport of-C11418 ([c] to[p]), no gene assigned.
- (3S)-3-Isopropenyl-6-oxoheptanoate [extracellular space] <-> (3S)-3-Isopropenyl-6-oxoheptanoate [cytosol]. Transport of-C11419 ([c] to[e]), no gene assigned.
- (3S)-3-Isopropenyl-6-oxoheptanoate [periplasm] <-> (3S)-3-Isopropenyl-6-oxoheptanoate [cytosol]. Transport of-C11419 ([c] to[p]), no gene assigned.
- (5S)-6-Hydroxy-5-isopropenyl-2-methylhexanoate [extracellular space] <-> (5S)-6-Hydroxy-5-isopropenyl-2-methylhexanoate [cytosol]. Transport of-C11420 ([c] to[e]), no gene assigned.
- (5S)-6-Hydroxy-5-isopropenyl-2-methylhexanoate [periplasm] <-> (5S)-6-Hydroxy-5-isopropenyl-2-methylhexanoate [cytosol]. Transport of-C11420 ([c] to[p]), no gene assigned.
- (3S)-3-Isopropenyl-6-oxoheptanoyl-CoA [extracellular space] <-> (3S)-3-Isopropenyl-6-oxoheptanoyl-CoA [cytosol]. Transport of-C11421 ([c] to[e]), no gene assigned.
- (3S)-3-Isopropenyl-6-oxoheptanoyl-CoA [periplasm] <-> (3S)-3-Isopropenyl-6-oxoheptanoyl-CoA [cytosol]. Transport of-C11421 ([c] to[p]), no gene assigned.
- Phenanthrene [extracellular space] <-> Phenanthrene [cytosol]. Transport of-C11422 ([c] to[e]), no gene assigned.
- Phenanthrene [periplasm] <-> Phenanthrene [cytosol]. Transport of-C11422 ([c] to[p]), no gene assigned.
- 2-Hydroxy-2H-benzo[h]chromene-2-carboxylate [extracellular space] <-> 2-Hydroxy-2H-benzo[h]chromene-2-carboxylate [cytosol]. Transport of-C11425 ([c] to[e]), no gene assigned.
- 2-Hydroxy-2H-benzo[h]chromene-2-carboxylate [periplasm] <-> 2-Hydroxy-2H-benzo[h]chromene-2-carboxylate [cytosol]. Transport of-C11425 ([c] to[p]), no gene assigned.
- cis-4-(1'-Hydroxynaphth-2'-yl)-2-oxobut-3-enoate [extracellular space] <-> cis-4-(1'-Hydroxynaphth-2'-yl)-2-oxobut-3-enoate [cytosol]. Transport of-C11426 ([c] to[e]), no gene assigned.
- cis-4-(1'-Hydroxynaphth-2'-yl)-2-oxobut-3-enoate [periplasm] <-> cis-4-(1'-Hydroxynaphth-2'-yl)-2-oxobut-3-enoate [cytosol]. Transport of-C11426 ([c] to[p]), no gene assigned.
- 1-Hydroxy-2-naphthaldehyde [extracellular space] <-> 1-Hydroxy-2-naphthaldehyde [cytosol]. Transport of-C11427 ([c] to[e]), no gene assigned.
- 1-Hydroxy-2-naphthaldehyde [periplasm] <-> 1-Hydroxy-2-naphthaldehyde [cytosol]. Transport of-C11427 ([c] to[p]), no gene assigned.
- trans-9(S),10(S)-Dihydrodiolphenanthrene [extracellular space] <-> trans-9(S),10(S)-Dihydrodiolphenanthrene [cytosol]. Transport of-C11428 ([c] to[e]), no gene assigned.
- trans-9(S),10(S)-Dihydrodiolphenanthrene [periplasm] <-> trans-9(S),10(S)-Dihydrodiolphenanthrene [cytosol]. Transport of-C11428 ([c] to[p]), no gene assigned.
- Phenanthrene-9,10-oxide [extracellular space] <-> Phenanthrene-9,10-oxide [cytosol]. Transport of-C11429 ([c] to[e]), no gene assigned.
- Phenanthrene-9,10-oxide [periplasm] <-> Phenanthrene-9,10-oxide [cytosol]. Transport of-C11429 ([c] to[p]), no gene assigned.
- 9-Phenanthrol [extracellular space] <-> 9-Phenanthrol [cytosol]. Transport of-C11430 ([c] to[e]), no gene assigned.
- 9-Phenanthrol [periplasm] <-> 9-Phenanthrol [cytosol]. Transport of-C11430 ([c] to[p]), no gene assigned.
- Phenanthrene-1,2-oxide [extracellular space] <-> Phenanthrene-1,2-oxide [cytosol]. Transport of-C11431 ([c] to[e]), no gene assigned.
- Phenanthrene-1,2-oxide [periplasm] <-> Phenanthrene-1,2-oxide [cytosol]. Transport of-C11431 ([c] to[p]), no gene assigned.
- 1-Phenanthrol [extracellular space] <-> 1-Phenanthrol [cytosol]. Transport of-C11432 ([c] to[e]), no gene assigned.
- 1-Phenanthrol [periplasm] <-> 1-Phenanthrol [cytosol]. Transport of-C11432 ([c] to[p]), no gene assigned.
- 1-Methoxyphenanthrene [extracellular space] <-> 1-Methoxyphenanthrene [cytosol]. Transport of-C11433 ([c] to[e]), no gene assigned.
- 1-Methoxyphenanthrene [periplasm] <-> 1-Methoxyphenanthrene [cytosol]. Transport of-C11433 ([c] to[p]), no gene assigned.
- Formyl-L-methionyl peptide [extracellular space] <-> Formyl-L-methionyl peptide [cytosol]. Transport of-C11439 ([c] to[e]), no gene assigned.
- Formyl-L-methionyl peptide [periplasm] <-> Formyl-L-methionyl peptide [cytosol]. Transport of-C11439 ([c] to[p]), no gene assigned.
- Methionyl peptide [extracellular space] <-> Methionyl peptide [cytosol]. Transport of-C11440 ([c] to[e]), no gene assigned.
- Methionyl peptide [periplasm] <-> Methionyl peptide [cytosol]. Transport of-C11440 ([c] to[p]), no gene assigned.
- DNA containing guanine [extracellular space] <-> DNA containing guanine [cytosol]. Transport of-C11475 ([c] to[e]), no gene assigned.
- DNA containing guanine [periplasm] <-> DNA containing guanine [cytosol]. Transport of-C11475 ([c] to[p]), no gene assigned.
- aldehydo-L-xylose [extracellular space] <-> aldehydo-L-xylose [cytosol]. Transport of-C11476 ([c] to[e]), no gene assigned.
- aldehydo-L-xylose [periplasm] <-> aldehydo-L-xylose [cytosol]. Transport of-C11476 ([c] to[p]), no gene assigned.
- Sugar [extracellular space] <-> Sugar [cytosol]. Transport of-C11477 ([c] to[e]), no gene assigned.
- Sugar [periplasm] <-> Sugar [cytosol]. Transport of-C11477 ([c] to[p]), no gene assigned.
- tRNA containing 5-aminomethyl-2-thiouridine [extracellular space] <-> tRNA containing 5-aminomethyl-2-thiouridine [cytosol]. Transport of-C11478 ([c] to[e]), no gene assigned.
- tRNA containing 5-aminomethyl-2-thiouridine [periplasm] <-> tRNA containing 5-aminomethyl-2-thiouridine [cytosol]. Transport of-C11478 ([c] to[p]), no gene assigned.
- Sulfite [extracellular space] <-> Sulfite [cytosol]. Transport of-C11481 ([c] to[e]), no gene assigned.
- Sulfite [periplasm] <-> Sulfite [cytosol]. Transport of-C11481 ([c] to[p]), no gene assigned.
- Holo-Lys2 [extracellular space] <-> Holo-Lys2 [cytosol]. Transport of-C11482 ([c] to[e]), no gene assigned.
- Holo-Lys2 [periplasm] <-> Holo-Lys2 [cytosol]. Transport of-C11482 ([c] to[p]), no gene assigned.
- 2-(R)-Hydroxypropyl-CoM [extracellular space] <-> 2-(R)-Hydroxypropyl-CoM [cytosol]. Transport of-C11496 ([c] to[e]), no gene assigned.
- 2-(R)-Hydroxypropyl-CoM [periplasm] <-> 2-(R)-Hydroxypropyl-CoM [cytosol]. Transport of-C11496 ([c] to[p]), no gene assigned.
- 2-Oxopropyl-CoM [extracellular space] <-> 2-Oxopropyl-CoM [cytosol]. Transport of-C11497 ([c] to[e]), no gene assigned.
- 2-Oxopropyl-CoM [periplasm] <-> 2-Oxopropyl-CoM [cytosol]. Transport of-C11497 ([c] to[p]), no gene assigned.
- 2-(S)-Hydroxypropyl-CoM [extracellular space] <-> 2-(S)-Hydroxypropyl-CoM [cytosol]. Transport of-C11498 ([c] to[e]), no gene assigned.
- 2-(S)-Hydroxypropyl-CoM [periplasm] <-> 2-(S)-Hydroxypropyl-CoM [cytosol]. Transport of-C11498 ([c] to[p]), no gene assigned.
- 5'-Dehydroadenosine [extracellular space] <-> 5'-Dehydroadenosine [cytosol]. Transport of-C11500 ([c] to[e]), no gene assigned.
- 5'-Dehydroadenosine [periplasm] <-> 5'-Dehydroadenosine [cytosol]. Transport of-C11500 ([c] to[p]), no gene assigned.
- 9-Riburonosyladenine [extracellular space] <-> 9-Riburonosyladenine [cytosol]. Transport of-C11501 ([c] to[e]), no gene assigned.
- 9-Riburonosyladenine [periplasm] <-> 9-Riburonosyladenine [cytosol]. Transport of-C11501 ([c] to[p]), no gene assigned.
- Mycothione [extracellular space] <-> Mycothione [cytosol]. Transport of-C11502 ([c] to[e]), no gene assigned.
- Mycothione [periplasm] <-> Mycothione [cytosol]. Transport of-C11502 ([c] to[p]), no gene assigned.
- Quinoline-3,4-diol [extracellular space] <-> Quinoline-3,4-diol [cytosol]. Transport of-C11503 ([c] to[e]), no gene assigned.
- Quinoline-3,4-diol [periplasm] <-> Quinoline-3,4-diol [cytosol]. Transport of-C11503 ([c] to[p]), no gene assigned.
- 2-Methylquinoline-3,4-diol [extracellular space] <-> 2-Methylquinoline-3,4-diol [cytosol]. Transport of-C11504 ([c] to[e]), no gene assigned.
- 2-Methylquinoline-3,4-diol [periplasm] <-> 2-Methylquinoline-3,4-diol [cytosol]. Transport of-C11504 ([c] to[p]), no gene assigned.
- Propene [extracellular space] <-> Propene [cytosol]. Transport of-C11505 ([c] to[e]), no gene assigned.
- Propene [periplasm] <-> Propene [cytosol]. Transport of-C11505 ([c] to[p]), no gene assigned.
- (R)-1,2-Epoxypropane [extracellular space] <-> (R)-1,2-Epoxypropane [cytosol]. Transport of-C11506 ([c] to[e]), no gene assigned.
- (R)-1,2-Epoxypropane [periplasm] <-> (R)-1,2-Epoxypropane [cytosol]. Transport of-C11506 ([c] to[p]), no gene assigned.
- (S)-1,2-Epoxypropane [extracellular space] <-> (S)-1,2-Epoxypropane [cytosol]. Transport of-C11507 ([c] to[e]), no gene assigned.
- (S)-1,2-Epoxypropane [periplasm] <-> (S)-1,2-Epoxypropane [cytosol]. Transport of-C11507 ([c] to[p]), no gene assigned.
- delta8,14 -Sterol [extracellular space] <-> delta8,14 -Sterol [cytosol]. Transport of-C11508 ([c] to[e]), no gene assigned.
- delta8,14 -Sterol [periplasm] <-> delta8,14 -Sterol [cytosol]. Transport of-C11508 ([c] to[p]), no gene assigned.
- 3beta-Hydroxy-4beta-methyl-5alpha-cholest-7-ene-4alpha-carbaldehyde [extracellular space] <-> 3beta-Hydroxy-4beta-methyl-5alpha-cholest-7-ene-4alpha-carbaldehyde [cytosol]. Transport of-C11509 ([c] to[e]), no gene assigned.
- 3beta-Hydroxy-4beta-methyl-5alpha-cholest-7-ene-4alpha-carbaldehyde [periplasm] <-> 3beta-Hydroxy-4beta-methyl-5alpha-cholest-7-ene-4alpha-carbaldehyde [cytosol]. Transport of-C11509 ([c] to[p]), no gene assigned.
- 2,4.6-Trichloroanisole [extracellular space] <-> 2,4.6-Trichloroanisole [cytosol]. Transport of-C11510 ([c] to[e]), no gene assigned.
- 2,4.6-Trichloroanisole [periplasm] <-> 2,4.6-Trichloroanisole [cytosol]. Transport of-C11510 ([c] to[p]), no gene assigned.
- L-threo-3-Hydroxyaspartate [extracellular space] <-> L-threo-3-Hydroxyaspartate [cytosol]. Transport of-C11511 ([c] to[e]), no gene assigned.
- L-threo-3-Hydroxyaspartate [periplasm] <-> L-threo-3-Hydroxyaspartate [cytosol]. Transport of-C11511 ([c] to[p]), no gene assigned.
- Methyl jasmonate [extracellular space] <-> Methyl jasmonate [cytosol]. Transport of-C11512 ([c] to[e]), no gene assigned.
- Methyl jasmonate [periplasm] <-> Methyl jasmonate [cytosol]. Transport of-C11512 ([c] to[p]), no gene assigned.
- (24R)-24-Methylcycloarta-25-en-3-beta-ol [extracellular space] <-> (24R)-24-Methylcycloarta-25-en-3-beta-ol [cytosol]. Transport of-C11513 ([c] to[e]), no gene assigned.
- (24R)-24-Methylcycloarta-25-en-3-beta-ol [periplasm] <-> (24R)-24-Methylcycloarta-25-en-3-beta-ol [cytosol]. Transport of-C11513 ([c] to[p]), no gene assigned.
- (E)-2-(Methoxycarbonylmethyl)butenedioate [extracellular space] <-> (E)-2-(Methoxycarbonylmethyl)butenedioate [cytosol]. Transport of-C11515 ([c] to[e]), no gene assigned.
- (E)-2-(Methoxycarbonylmethyl)butenedioate [periplasm] <-> (E)-2-(Methoxycarbonylmethyl)butenedioate [cytosol]. Transport of-C11515 ([c] to[p]), no gene assigned.
- 2-(alpha-D-Mannosyl)-3-phosphoglycerate [extracellular space] <-> 2-(alpha-D-Mannosyl)-3-phosphoglycerate [cytosol]. Transport of-C11516 ([c] to[e]), no gene assigned.
- 2-(alpha-D-Mannosyl)-3-phosphoglycerate [periplasm] <-> 2-(alpha-D-Mannosyl)-3-phosphoglycerate [cytosol]. Transport of-C11516 ([c] to[p]), no gene assigned.
- N-Cyclohexylformamide [extracellular space] <-> N-Cyclohexylformamide [cytosol]. Transport of-C11519 ([c] to[e]), no gene assigned.
- N-Cyclohexylformamide [periplasm] <-> N-Cyclohexylformamide [cytosol]. Transport of-C11519 ([c] to[p]), no gene assigned.
- Cyclohexyl isocyanide [extracellular space] <-> Cyclohexyl isocyanide [cytosol]. Transport of-C11520 ([c] to[e]), no gene assigned.
- Cyclohexyl isocyanide [periplasm] <-> Cyclohexyl isocyanide [cytosol]. Transport of-C11520 ([c] to[p]), no gene assigned.
- UDP-6-sulfoquinovose [extracellular space] <-> UDP-6-sulfoquinovose [cytosol]. Transport of-C11521 ([c] to[e]), no gene assigned.
- UDP-6-sulfoquinovose [periplasm] <-> UDP-6-sulfoquinovose [cytosol]. Transport of-C11521 ([c] to[p]), no gene assigned.
- 24-Methylene lophenol [extracellular space] <-> 24-Methylene lophenol [cytosol]. Transport of-C11522 ([c] to[e]), no gene assigned.
- 24-Methylene lophenol [periplasm] <-> 24-Methylene lophenol [cytosol]. Transport of-C11522 ([c] to[p]), no gene assigned.
- 24-Ethylidene lophenol [extracellular space] <-> 24-Ethylidene lophenol [cytosol]. Transport of-C11523 ([c] to[e]), no gene assigned.
- 24-Ethylidene lophenol [periplasm] <-> 24-Ethylidene lophenol [cytosol]. Transport of-C11523 ([c] to[p]), no gene assigned.
- Diphospho-myo-inositol polyphosphate [extracellular space] <-> Diphospho-myo-inositol polyphosphate [cytosol]. Transport of-C11524 ([c] to[e]), no gene assigned.
- Diphospho-myo-inositol polyphosphate [periplasm] <-> Diphospho-myo-inositol polyphosphate [cytosol]. Transport of-C11524 ([c] to[p]), no gene assigned.
- myo-Inositol polyphosphate [extracellular space] <-> myo-Inositol polyphosphate [cytosol]. Transport of-C11525 ([c] to[e]), no gene assigned.
- myo-Inositol polyphosphate [periplasm] <-> myo-Inositol polyphosphate [cytosol]. Transport of-C11525 ([c] to[p]), no gene assigned.
- 4-Hydroxymandelate [extracellular space] <-> 4-Hydroxymandelate [cytosol]. Transport of-C11527 ([c] to[e]), no gene assigned.
- 4-Hydroxymandelate [periplasm] <-> 4-Hydroxymandelate [cytosol]. Transport of-C11527 ([c] to[p]), no gene assigned.
- N-Carbamoyl-L-amino acid [extracellular space] <-> N-Carbamoyl-L-amino acid [cytosol]. Transport of-C11529 ([c] to[e]), no gene assigned.
- N-Carbamoyl-L-amino acid [periplasm] <-> N-Carbamoyl-L-amino acid [cytosol]. Transport of-C11529 ([c] to[p]), no gene assigned.
- beta-Primeveroside [extracellular space] <-> beta-Primeveroside [cytosol]. Transport of-C11531 ([c] to[e]), no gene assigned.
- beta-Primeveroside [periplasm] <-> beta-Primeveroside [cytosol]. Transport of-C11531 ([c] to[p]), no gene assigned.
- beta-Primeverose [extracellular space] <-> beta-Primeverose [cytosol]. Transport of-C11535 ([c] to[e]), no gene assigned.
- beta-Primeverose [periplasm] <-> beta-Primeverose [cytosol]. Transport of-C11535 ([c] to[p]), no gene assigned.
- (2R)-Phosphosulfolactate [extracellular space] <-> (2R)-Phosphosulfolactate [cytosol]. Transport of-C11536 ([c] to[e]), no gene assigned.
- (2R)-Phosphosulfolactate [periplasm] <-> (2R)-Phosphosulfolactate [cytosol]. Transport of-C11536 ([c] to[p]), no gene assigned.
- (2R)-3-Sulfolactate [extracellular space] <-> (2R)-3-Sulfolactate [cytosol]. Transport of-C11537 ([c] to[e]), no gene assigned.
- (2R)-3-Sulfolactate [periplasm] <-> (2R)-3-Sulfolactate [cytosol]. Transport of-C11537 ([c] to[p]), no gene assigned.
- Cobalt-precorrin 2 [extracellular space] <-> Cobalt-precorrin 2 [cytosol]. Transport of-C11538 ([c] to[e]), no gene assigned.
- Cobalt-precorrin 2 [periplasm] <-> Cobalt-precorrin 2 [cytosol]. Transport of-C11538 ([c] to[p]), no gene assigned.
- Cobalt-precorrin 3 [extracellular space] <-> Cobalt-precorrin 3 [cytosol]. Transport of-C11539 ([c] to[e]), no gene assigned.
- Cobalt-precorrin 3 [periplasm] <-> Cobalt-precorrin 3 [cytosol]. Transport of-C11539 ([c] to[p]), no gene assigned.
- Cobalt-precorrin 4 [extracellular space] <-> Cobalt-precorrin 4 [cytosol]. Transport of-C11540 ([c] to[e]), no gene assigned.